Nitrotoluene degradation - Brucella suis ZW043
KEGG pathway bsw00633
Organism: Brucella suis ZW043 (Prokaryotes > Bacteria > Alphaproteobacteria > Brucella)
Projected from a reference pathway through KEGG orthologs, so not all of it need apply to this organism.
Class: Metabolism > Xenobiotics biodegradation and metabolism

[Reactions]
- Trinitrotoluene => 4-Hydroxylamino-2,6-dinitrotoluene. Trinitrotoluene + 2 NADPH + 2 H+ <=> 4-Hydroxylamino-2,6-dinitrotoluene + 2 NADP+ + H2O (R08014, EC 1.-.-.-). Catalysed by N-ethylmaleimide reductase: IY71_15495.
- Trinitrotoluene => 4-Hydroxylamino-2,6-dinitrotoluene. Trinitrotoluene + 2 NADH + 2 H+ <=> 4-Hydroxylamino-2,6-dinitrotoluene + 2 NAD+ + H2O (R08017, EC 1.-.-.-). Catalysed by N-ethylmaleimide reductase: IY71_15495.
- Trinitrotoluene => 2-Hydroxylamino-4,6-dinitrotoluene. Trinitrotoluene + 2 NADH + 2 H+ <=> 2-Hydroxylamino-4,6-dinitrotoluene + 2 NAD+ + H2O (R08042, EC 1.-.-.-). Catalysed by N-ethylmaleimide reductase: IY71_15495.
